One subsystem of ecYeastGEM_HiT (SysBioChalmers/workshops), a genome-scale metabolic model of Saccharomyces cerevisiae S288C: 374 reactions and 25 genes (part 1 of 3).

reaction | equation | compartment | EC | gene rule | PMID
C-s24 sterol reductase (No1) | ergosta-5,7,22,24(28)-tetraen-3beta-ol [endoplasmic reticulum] + H+ [endoplasmic reticulum] + NADPH [endoplasmic reticulum] + 0.00040219 prot_P25340 [cytoplasm] → ergosterol [endoplasmic reticulum] + NADP(+) [endoplasmic reticulum] | several | - | ERG4 [YGL012W] | -
lanosterol synthase (No1) | (S)-2,3-epoxysqualene + 0.14343 prot_P38604 → lanosterol | cytoplasm | - | ERG7 [YHR072W] | -
cytochrome P450 lanosterol 14-alpha-demethylase (NADP) (No1) | 2 H+ + lanosterol + 3 NADPH + 3 oxygen + 8.1699e-05 prot_P10614 + 8.1699e-05 prot_P16603 → 4,4-dimethyl-5alpha-cholesta-8,14,24-trien-3beta-ol + formate + 4 H2O + 3 NADP(+) | cytoplasm | - | ERG11 [YHR007C] and NCP1 [YHR042W] | -
C-14 sterol reductase (No1) | 4,4-dimethyl-5alpha-cholesta-8,14,24-trien-3beta-ol + H+ + NADPH + 0.00429 prot_P32462 → 14-demethyllanosterol + NADP(+) | cytoplasm | - | ERG24 [YNL280C] | -
C-4 sterol methyl oxidase (4,4-dimethylzymosterol) (No1) | 14-demethyllanosterol + 3 H+ + 3 NADPH + 3 oxygen + 3.0068e-07 prot_P53045 → 4beta-methylzymosterol-4alpha-carboxylic acid + 4 H2O + 3 NADP(+) | cytoplasm | - | ERG25 [YGR060W] | -
C-3 sterol dehydrogenase (4-methylzymosterol) (No1) | 4beta-methylzymosterol-4alpha-carboxylic acid + NAD + 2.3304e-08 prot_P53199 → 3-dehydro-4-methylzymosterol + CO2 + H+ + NADH | cytoplasm | - | ERG26 [YGL001C] | -
C-3 sterol keto reductase (4-methylzymosterol) (No1) | 3-dehydro-4-methylzymosterol + H+ + NADPH + 0.00038052 prot_Q12452 → 4alpha-methylzymosterol + NADP(+) | cytoplasm | - | ERG27 [YLR100W] | -
C-4 methyl sterol oxidase (No1) | 4alpha-methylzymosterol + H+ + NADPH + oxygen + 3.0068e-07 prot_P53045 → H2O + NADP(+) + zymosterol intermediate 1a | cytoplasm | - | ERG25 [YGR060W] | -
C-3 sterol dehydrogenase (No1) | NADP(+) + zymosterol intermediate 1c + 2.3304e-08 prot_P53199 → CO2 + H+ + NADPH + zymosterol intermediate 2 | cytoplasm | - | ERG26 [YGL001C] | -
C-3 sterol keto reductase (zymosterol) (No1) | H+ + NADPH + zymosterol intermediate 2 + 0.00038052 prot_Q12452 → NADP(+) + zymosterol | cytoplasm | - | ERG27 [YLR100W] | -
S-adenosyl-methionine delta-24-sterol-c-methyltransferase (No1) | S-adenosyl-L-methionine + zymosterol + 0.025253 prot_P25087 → fecosterol + H+ + S-adenosyl-L-homocysteine | cytoplasm | - | ERG6 [YML008C] | -
C-8 sterol isomerase (No1) | fecosterol + 1.6633e-08 prot_P32352 → episterol | cytoplasm | - | ERG2 [YMR202W] | -
C-5 sterol desaturase (No1) | episterol + H+ + NADPH + oxygen + 0.018519 prot_P32353 → ergosta-5,7,24(28)-trien-3beta-ol + 2 H2O + NADP(+) | cytoplasm | - | ERG3 [YLR056W] | -
C-22 sterol desaturase (NADP) (No1) | ergosta-5,7,24(28)-trien-3beta-ol + H+ + NADPH + oxygen + 0.018519 prot_P54781 → ergosta-5,7,22,24(28)-tetraen-3beta-ol + 2 H2O + NADP(+) | cytoplasm | - | ERG5 [YMR015C] | -
C-4 methyl sterol oxidase (No1) | H+ + NADPH + oxygen + zymosterol intermediate 1a + 3.0068e-07 prot_P53045 → 2 H2O + NADP(+) + zymosterol intermediate 1b | cytoplasm | - | ERG25 [YGR060W] | -
C-4 methyl sterol oxidase (No1) | H+ + NADPH + oxygen + zymosterol intermediate 1b + 3.0068e-07 prot_P53045 → H2O + NADP(+) + zymosterol intermediate 1c | cytoplasm | - | ERG25 [YGR060W] | -
squalene epoxidase (NAD) (No1) | H+ [endoplasmic reticulum] + NADH [endoplasmic reticulum] + oxygen [endoplasmic reticulum] + squalene [endoplasmic reticulum] + 0.003655 prot_P32476 [cytoplasm] → (S)-2,3-epoxysqualene [endoplasmic reticulum] + H2O [endoplasmic reticulum] + NAD [endoplasmic reticulum] | several | - | ERG1 [YGR175C] | -
squalene epoxidase (NADP) (No1) | H+ [endoplasmic reticulum] + NADPH [endoplasmic reticulum] + oxygen [endoplasmic reticulum] + squalene [endoplasmic reticulum] + 0.003655 prot_P32476 [cytoplasm] → (S)-2,3-epoxysqualene [endoplasmic reticulum] + H2O [endoplasmic reticulum] + NADP(+) [endoplasmic reticulum] | several | - | ERG1 [YGR175C] | -
squalene synthase (No1) | 2 farnesyl diphosphate + H+ + NADPH + 0.00016835 prot_P29704 → 2 diphosphate + NADP(+) + squalene | cytoplasm | - | ERG9 [YHR190W] | -
1-acyl-sn-glycerol-3-phosphate acyltransferase (1-16:0, 2-18:1), lipid particle (arm) | oleoyl-CoA + 1-acyl-sn-glycerol 3-phosphate (16:0) → pmet_r_2340 | lipid particle | - | SLC1 [YDL052C] or TGL4 [YKR089C] or TGL5 [YOR081C] | -
1-acyl-sn-glycerol-3-phosphate acyltransferase (1-16:0, 2-18:1), lipid particle (No1) | 0.0037037 prot_P33333 [cytoplasm] + pmet_r_2340 [lipid particle] → CoA [lipid particle] + phosphatidate (1-16:0, 2-18:1) [lipid particle] | several | - | SLC1 [YDL052C] | -
1-acyl-sn-glycerol-3-phosphate acyltransferase (1-16:0, 2-18:1), lipid particle (No2) | pmet_r_2340 [lipid particle] + 2.2584e-05 prot_P36165 [cytoplasm] → CoA [lipid particle] + phosphatidate (1-16:0, 2-18:1) [lipid particle] | several | - | TGL4 [YKR089C] | -
1-acyl-sn-glycerol-3-phosphate acyltransferase (1-16:0, 2-18:1), lipid particle (No3) | pmet_r_2340 [lipid particle] + 2.2584e-05 prot_Q12043 [cytoplasm] → CoA [lipid particle] + phosphatidate (1-16:0, 2-18:1) [lipid particle] | several | - | TGL5 [YOR081C] | -
1-acyl-sn-glycerol-3-phosphate acyltransferase (1-16:1, 2-18:1), lipid particle (arm) | oleoyl-CoA + 1-acyl-sn-glycerol 3-phosphate (16:1) → pmet_r_2341 | lipid particle | - | SLC1 [YDL052C] or TGL4 [YKR089C] or TGL5 [YOR081C] | -
1-acyl-sn-glycerol-3-phosphate acyltransferase (1-16:1, 2-18:1), lipid particle (No1) | 0.0037037 prot_P33333 [cytoplasm] + pmet_r_2341 [lipid particle] → CoA [lipid particle] + phosphatidate (1-16:1, 2-18:1) [lipid particle] | several | - | SLC1 [YDL052C] | -
1-acyl-sn-glycerol-3-phosphate acyltransferase (1-16:1, 2-18:1), lipid particle (No2) | 2.2584e-05 prot_P36165 [cytoplasm] + pmet_r_2341 [lipid particle] → CoA [lipid particle] + phosphatidate (1-16:1, 2-18:1) [lipid particle] | several | - | TGL4 [YKR089C] | -
1-acyl-sn-glycerol-3-phosphate acyltransferase (1-16:1, 2-18:1), lipid particle (No3) | 2.2584e-05 prot_Q12043 [cytoplasm] + pmet_r_2341 [lipid particle] → CoA [lipid particle] + phosphatidate (1-16:1, 2-18:1) [lipid particle] | several | - | TGL5 [YOR081C] | -
1-acyl-sn-glycerol-3-phosphate acyltransferase (1-18:0, 2-18:1), lipid particle (arm) | oleoyl-CoA + 1-acyl-sn-glycerol 3-phosphate (18:0) → pmet_r_2342 | lipid particle | - | SLC1 [YDL052C] or TGL4 [YKR089C] or TGL5 [YOR081C] | -
1-acyl-sn-glycerol-3-phosphate acyltransferase (1-18:0, 2-18:1), lipid particle (No1) | 0.0037037 prot_P33333 [cytoplasm] + pmet_r_2342 [lipid particle] → CoA [lipid particle] + phosphatidate (1-18:0, 2-18:1) [lipid particle] | several | - | SLC1 [YDL052C] | -
1-acyl-sn-glycerol-3-phosphate acyltransferase (1-18:0, 2-18:1), lipid particle (No2) | 2.2584e-05 prot_P36165 [cytoplasm] + pmet_r_2342 [lipid particle] → CoA [lipid particle] + phosphatidate (1-18:0, 2-18:1) [lipid particle] | several | - | TGL4 [YKR089C] | -
1-acyl-sn-glycerol-3-phosphate acyltransferase (1-18:0, 2-18:1), lipid particle (No3) | 2.2584e-05 prot_Q12043 [cytoplasm] + pmet_r_2342 [lipid particle] → CoA [lipid particle] + phosphatidate (1-18:0, 2-18:1) [lipid particle] | several | - | TGL5 [YOR081C] | -
1-acyl-sn-glycerol-3-phosphate acyltransferase (1-18:1, 2-18:1), lipid particle (arm) | oleoyl-CoA + 1-acyl-sn-glycerol 3-phosphate (18:1) → pmet_r_2343 | lipid particle | - | SLC1 [YDL052C] or TGL4 [YKR089C] or TGL5 [YOR081C] | -
1-acyl-sn-glycerol-3-phosphate acyltransferase (1-18:1, 2-18:1), lipid particle (No1) | 0.0037037 prot_P33333 [cytoplasm] + pmet_r_2343 [lipid particle] → CoA [lipid particle] + phosphatidate (1-18:1, 2-18:1) [lipid particle] | several | - | SLC1 [YDL052C] | -
1-acyl-sn-glycerol-3-phosphate acyltransferase (1-18:1, 2-18:1), lipid particle (No2) | 2.2584e-05 prot_P36165 [cytoplasm] + pmet_r_2343 [lipid particle] → CoA [lipid particle] + phosphatidate (1-18:1, 2-18:1) [lipid particle] | several | - | TGL4 [YKR089C] | -
1-acyl-sn-glycerol-3-phosphate acyltransferase (1-18:1, 2-18:1), lipid particle (No3) | 2.2584e-05 prot_Q12043 [cytoplasm] + pmet_r_2343 [lipid particle] → CoA [lipid particle] + phosphatidate (1-18:1, 2-18:1) [lipid particle] | several | - | TGL5 [YOR081C] | -
diacylglycerol acyltransferase (1-16:0, 2-16:1, 3-16:0), ER membrane (arm) | palmitoyl-CoA + diglyceride (1-16:0, 2-16:1) → pmet_r_2368 | endoplasmic reticulum membrane | - | ARE1 [YCR048W] or ARE2 [YNR019W] or DGA1 [YOR245C] | -
diacylglycerol acyltransferase (1-16:0, 2-16:1, 3-16:0), ER membrane (No1) | 2.69e-08 prot_P25628 [cytoplasm] + pmet_r_2368 [endoplasmic reticulum membrane] → CoA [endoplasmic reticulum membrane] + triglyceride (1-16:0, 2-16:1, 3-16:0) [endoplasmic reticulum membrane] | several | - | ARE1 [YCR048W] | -
diacylglycerol acyltransferase (1-16:0, 2-16:1, 3-16:0), ER membrane (No2) | 2.69e-08 prot_P53629 [cytoplasm] + pmet_r_2368 [endoplasmic reticulum membrane] → CoA [endoplasmic reticulum membrane] + triglyceride (1-16:0, 2-16:1, 3-16:0) [endoplasmic reticulum membrane] | several | - | ARE2 [YNR019W] | -
diacylglycerol acyltransferase (1-16:0, 2-16:1, 3-16:0), ER membrane (No3) | pmet_r_2368 [endoplasmic reticulum membrane] + 0.00030193 prot_Q08650 [cytoplasm] → CoA [endoplasmic reticulum membrane] + triglyceride (1-16:0, 2-16:1, 3-16:0) [endoplasmic reticulum membrane] | several | - | DGA1 [YOR245C] | -
diacylglycerol acyltransferase (1-16:0, 2-18:1, 3-16:0), ER membrane (arm) | palmitoyl-CoA + diglyceride (1-16:0, 2-18:1) → pmet_r_2369 | endoplasmic reticulum membrane | - | ARE1 [YCR048W] or ARE2 [YNR019W] or DGA1 [YOR245C] | -
diacylglycerol acyltransferase (1-16:0, 2-18:1, 3-16:0), ER membrane (No1) | 2.69e-08 prot_P25628 [cytoplasm] + pmet_r_2369 [endoplasmic reticulum membrane] → CoA [endoplasmic reticulum membrane] + triglyceride (1-16:0, 2-18:1, 3-16:0) [endoplasmic reticulum membrane] | several | - | ARE1 [YCR048W] | -
diacylglycerol acyltransferase (1-16:0, 2-18:1, 3-16:0), ER membrane (No2) | 2.69e-08 prot_P53629 [cytoplasm] + pmet_r_2369 [endoplasmic reticulum membrane] → CoA [endoplasmic reticulum membrane] + triglyceride (1-16:0, 2-18:1, 3-16:0) [endoplasmic reticulum membrane] | several | - | ARE2 [YNR019W] | -
diacylglycerol acyltransferase (1-16:0, 2-18:1, 3-16:0), ER membrane (No3) | 0.00030193 prot_Q08650 [cytoplasm] + pmet_r_2369 [endoplasmic reticulum membrane] → CoA [endoplasmic reticulum membrane] + triglyceride (1-16:0, 2-18:1, 3-16:0) [endoplasmic reticulum membrane] | several | - | DGA1 [YOR245C] | -
diacylglycerol acyltransferase (1-16:1, 2-16:1, 3-16:0), ER membrane (arm) | palmitoyl-CoA + diglyceride (1-16:1, 2-16:1) → pmet_r_2370 | endoplasmic reticulum membrane | - | ARE1 [YCR048W] or ARE2 [YNR019W] or DGA1 [YOR245C] | -
diacylglycerol acyltransferase (1-16:1, 2-16:1, 3-16:0), ER membrane (No1) | 2.69e-08 prot_P25628 [cytoplasm] + pmet_r_2370 [endoplasmic reticulum membrane] → CoA [endoplasmic reticulum membrane] + triglyceride (1-16:1, 2-16:1, 3-16:0) [endoplasmic reticulum membrane] | several | - | ARE1 [YCR048W] | -
diacylglycerol acyltransferase (1-16:1, 2-16:1, 3-16:0), ER membrane (No2) | 2.69e-08 prot_P53629 [cytoplasm] + pmet_r_2370 [endoplasmic reticulum membrane] → CoA [endoplasmic reticulum membrane] + triglyceride (1-16:1, 2-16:1, 3-16:0) [endoplasmic reticulum membrane] | several | - | ARE2 [YNR019W] | -
diacylglycerol acyltransferase (1-16:1, 2-16:1, 3-16:0), ER membrane (No3) | 0.00030193 prot_Q08650 [cytoplasm] + pmet_r_2370 [endoplasmic reticulum membrane] → CoA [endoplasmic reticulum membrane] + triglyceride (1-16:1, 2-16:1, 3-16:0) [endoplasmic reticulum membrane] | several | - | DGA1 [YOR245C] | -
diacylglycerol acyltransferase (1-16:1, 2-18:1, 3-16:0), ER membrane (arm) | palmitoyl-CoA + diglyceride (1-16:1, 2-18:1) → pmet_r_2371 | endoplasmic reticulum membrane | - | ARE1 [YCR048W] or ARE2 [YNR019W] or DGA1 [YOR245C] | -
diacylglycerol acyltransferase (1-16:1, 2-18:1, 3-16:0), ER membrane (No1) | 2.69e-08 prot_P25628 [cytoplasm] + pmet_r_2371 [endoplasmic reticulum membrane] → CoA [endoplasmic reticulum membrane] + triglyceride (1-16:1, 2-18:1, 3-16:0) [endoplasmic reticulum membrane] | several | - | ARE1 [YCR048W] | -
diacylglycerol acyltransferase (1-16:1, 2-18:1, 3-16:0), ER membrane (No2) | 2.69e-08 prot_P53629 [cytoplasm] + pmet_r_2371 [endoplasmic reticulum membrane] → CoA [endoplasmic reticulum membrane] + triglyceride (1-16:1, 2-18:1, 3-16:0) [endoplasmic reticulum membrane] | several | - | ARE2 [YNR019W] | -
diacylglycerol acyltransferase (1-16:1, 2-18:1, 3-16:0), ER membrane (No3) | 0.00030193 prot_Q08650 [cytoplasm] + pmet_r_2371 [endoplasmic reticulum membrane] → CoA [endoplasmic reticulum membrane] + triglyceride (1-16:1, 2-18:1, 3-16:0) [endoplasmic reticulum membrane] | several | - | DGA1 [YOR245C] | -
diacylglycerol acyltransferase (1-18:0, 2-16:1, 3-16:0), ER membrane (arm) | palmitoyl-CoA + diglyceride (1-18:0, 2-16:1) → pmet_r_2372 | endoplasmic reticulum membrane | - | ARE1 [YCR048W] or ARE2 [YNR019W] or DGA1 [YOR245C] | -
diacylglycerol acyltransferase (1-18:0, 2-16:1, 3-16:0), ER membrane (No1) | 2.69e-08 prot_P25628 [cytoplasm] + pmet_r_2372 [endoplasmic reticulum membrane] → CoA [endoplasmic reticulum membrane] + triglyceride (1-18:0, 2-16:1, 3-16:0) [endoplasmic reticulum membrane] | several | - | ARE1 [YCR048W] | -
diacylglycerol acyltransferase (1-18:0, 2-16:1, 3-16:0), ER membrane (No2) | 2.69e-08 prot_P53629 [cytoplasm] + pmet_r_2372 [endoplasmic reticulum membrane] → CoA [endoplasmic reticulum membrane] + triglyceride (1-18:0, 2-16:1, 3-16:0) [endoplasmic reticulum membrane] | several | - | ARE2 [YNR019W] | -
diacylglycerol acyltransferase (1-18:0, 2-16:1, 3-16:0), ER membrane (No3) | 0.00030193 prot_Q08650 [cytoplasm] + pmet_r_2372 [endoplasmic reticulum membrane] → CoA [endoplasmic reticulum membrane] + triglyceride (1-18:0, 2-16:1, 3-16:0) [endoplasmic reticulum membrane] | several | - | DGA1 [YOR245C] | -
diacylglycerol acyltransferase (1-18:0, 2-18:1, 3-16:0), ER membrane (arm) | palmitoyl-CoA + diglyceride (1-18:0, 2-18:1) → pmet_r_2373 | endoplasmic reticulum membrane | - | ARE1 [YCR048W] or ARE2 [YNR019W] or DGA1 [YOR245C] | -
diacylglycerol acyltransferase (1-18:0, 2-18:1, 3-16:0), ER membrane (No1) | 2.69e-08 prot_P25628 [cytoplasm] + pmet_r_2373 [endoplasmic reticulum membrane] → CoA [endoplasmic reticulum membrane] + triglyceride (1-18:0, 2-18:1, 3-16:0) [endoplasmic reticulum membrane] | several | - | ARE1 [YCR048W] | -
diacylglycerol acyltransferase (1-18:0, 2-18:1, 3-16:0), ER membrane (No2) | 2.69e-08 prot_P53629 [cytoplasm] + pmet_r_2373 [endoplasmic reticulum membrane] → CoA [endoplasmic reticulum membrane] + triglyceride (1-18:0, 2-18:1, 3-16:0) [endoplasmic reticulum membrane] | several | - | ARE2 [YNR019W] | -
diacylglycerol acyltransferase (1-18:0, 2-18:1, 3-16:0), ER membrane (No3) | 0.00030193 prot_Q08650 [cytoplasm] + pmet_r_2373 [endoplasmic reticulum membrane] → CoA [endoplasmic reticulum membrane] + triglyceride (1-18:0, 2-18:1, 3-16:0) [endoplasmic reticulum membrane] | several | - | DGA1 [YOR245C] | -
diacylglycerol acyltransferase (1-18:1, 2-16:1, 3-16:0), ER membrane (arm) | palmitoyl-CoA + diglyceride (1-18:1, 2-16:1) → pmet_r_2374 | endoplasmic reticulum membrane | - | ARE1 [YCR048W] or ARE2 [YNR019W] or DGA1 [YOR245C] | -
diacylglycerol acyltransferase (1-18:1, 2-16:1, 3-16:0), ER membrane (No1) | 2.69e-08 prot_P25628 [cytoplasm] + pmet_r_2374 [endoplasmic reticulum membrane] → CoA [endoplasmic reticulum membrane] + triglyceride (1-18:1, 2-16:1, 3-16:0) [endoplasmic reticulum membrane] | several | - | ARE1 [YCR048W] | -
diacylglycerol acyltransferase (1-18:1, 2-16:1, 3-16:0), ER membrane (No2) | 2.69e-08 prot_P53629 [cytoplasm] + pmet_r_2374 [endoplasmic reticulum membrane] → CoA [endoplasmic reticulum membrane] + triglyceride (1-18:1, 2-16:1, 3-16:0) [endoplasmic reticulum membrane] | several | - | ARE2 [YNR019W] | -
diacylglycerol acyltransferase (1-18:1, 2-16:1, 3-16:0), ER membrane (No3) | 0.00030193 prot_Q08650 [cytoplasm] + pmet_r_2374 [endoplasmic reticulum membrane] → CoA [endoplasmic reticulum membrane] + triglyceride (1-18:1, 2-16:1, 3-16:0) [endoplasmic reticulum membrane] | several | - | DGA1 [YOR245C] | -
diacylglycerol acyltransferase (1-18:1, 2-18:1, 3-16:0), ER membrane (arm) | palmitoyl-CoA + diglyceride (1-18:1, 2-18:1) → pmet_r_2375 | endoplasmic reticulum membrane | - | ARE1 [YCR048W] or ARE2 [YNR019W] or DGA1 [YOR245C] | -
diacylglycerol acyltransferase (1-18:1, 2-18:1, 3-16:0), ER membrane (No1) | 2.69e-08 prot_P25628 [cytoplasm] + pmet_r_2375 [endoplasmic reticulum membrane] → CoA [endoplasmic reticulum membrane] + triglyceride (1-18:1, 2-18:1, 3-16:0) [endoplasmic reticulum membrane] | several | - | ARE1 [YCR048W] | -
diacylglycerol acyltransferase (1-18:1, 2-18:1, 3-16:0), ER membrane (No2) | 2.69e-08 prot_P53629 [cytoplasm] + pmet_r_2375 [endoplasmic reticulum membrane] → CoA [endoplasmic reticulum membrane] + triglyceride (1-18:1, 2-18:1, 3-16:0) [endoplasmic reticulum membrane] | several | - | ARE2 [YNR019W] | -
diacylglycerol acyltransferase (1-18:1, 2-18:1, 3-16:0), ER membrane (No3) | 0.00030193 prot_Q08650 [cytoplasm] + pmet_r_2375 [endoplasmic reticulum membrane] → CoA [endoplasmic reticulum membrane] + triglyceride (1-18:1, 2-18:1, 3-16:0) [endoplasmic reticulum membrane] | several | - | DGA1 [YOR245C] | -
diacylglycerol acyltransferase (1-16:0, 2-16:1, 3-18:0), ER membrane (arm) | stearoyl-CoA + diglyceride (1-16:0, 2-16:1) → pmet_r_2384 | endoplasmic reticulum membrane | - | ARE1 [YCR048W] or ARE2 [YNR019W] or DGA1 [YOR245C] | -
diacylglycerol acyltransferase (1-16:0, 2-16:1, 3-18:0), ER membrane (No1) | 2.69e-08 prot_P25628 [cytoplasm] + pmet_r_2384 [endoplasmic reticulum membrane] → CoA [endoplasmic reticulum membrane] + triglyceride (1-16:0, 2-16:1, 3-18:0) [endoplasmic reticulum membrane] | several | - | ARE1 [YCR048W] | -
diacylglycerol acyltransferase (1-16:0, 2-16:1, 3-18:0), ER membrane (No2) | 2.69e-08 prot_P53629 [cytoplasm] + pmet_r_2384 [endoplasmic reticulum membrane] → CoA [endoplasmic reticulum membrane] + triglyceride (1-16:0, 2-16:1, 3-18:0) [endoplasmic reticulum membrane] | several | - | ARE2 [YNR019W] | -
diacylglycerol acyltransferase (1-16:0, 2-16:1, 3-18:0), ER membrane (No3) | 0.00030193 prot_Q08650 [cytoplasm] + pmet_r_2384 [endoplasmic reticulum membrane] → CoA [endoplasmic reticulum membrane] + triglyceride (1-16:0, 2-16:1, 3-18:0) [endoplasmic reticulum membrane] | several | - | DGA1 [YOR245C] | -
diacylglycerol acyltransferase (1-16:0, 2-18:1, 3-18:0), ER membrane (arm) | stearoyl-CoA + diglyceride (1-16:0, 2-18:1) → pmet_r_2385 | endoplasmic reticulum membrane | - | ARE1 [YCR048W] or ARE2 [YNR019W] or DGA1 [YOR245C] | -
diacylglycerol acyltransferase (1-16:0, 2-18:1, 3-18:0), ER membrane (No1) | 2.69e-08 prot_P25628 [cytoplasm] + pmet_r_2385 [endoplasmic reticulum membrane] → CoA [endoplasmic reticulum membrane] + triglyceride (1-16:0, 2-18:1, 3-18:0) [endoplasmic reticulum membrane] | several | - | ARE1 [YCR048W] | -
diacylglycerol acyltransferase (1-16:0, 2-18:1, 3-18:0), ER membrane (No2) | 2.69e-08 prot_P53629 [cytoplasm] + pmet_r_2385 [endoplasmic reticulum membrane] → CoA [endoplasmic reticulum membrane] + triglyceride (1-16:0, 2-18:1, 3-18:0) [endoplasmic reticulum membrane] | several | - | ARE2 [YNR019W] | -
diacylglycerol acyltransferase (1-16:0, 2-18:1, 3-18:0), ER membrane (No3) | 0.00030193 prot_Q08650 [cytoplasm] + pmet_r_2385 [endoplasmic reticulum membrane] → CoA [endoplasmic reticulum membrane] + triglyceride (1-16:0, 2-18:1, 3-18:0) [endoplasmic reticulum membrane] | several | - | DGA1 [YOR245C] | -
diacylglycerol acyltransferase (1-16:1, 2-16:1, 3-18:0), ER membrane (arm) | stearoyl-CoA + diglyceride (1-16:1, 2-16:1) → pmet_r_2386 | endoplasmic reticulum membrane | - | ARE1 [YCR048W] or ARE2 [YNR019W] or DGA1 [YOR245C] | -
diacylglycerol acyltransferase (1-16:1, 2-16:1, 3-18:0), ER membrane (No1) | 2.69e-08 prot_P25628 [cytoplasm] + pmet_r_2386 [endoplasmic reticulum membrane] → CoA [endoplasmic reticulum membrane] + triglyceride (1-16:1, 2-16:1, 3-18:0) [endoplasmic reticulum membrane] | several | - | ARE1 [YCR048W] | -
diacylglycerol acyltransferase (1-16:1, 2-16:1, 3-18:0), ER membrane (No2) | 2.69e-08 prot_P53629 [cytoplasm] + pmet_r_2386 [endoplasmic reticulum membrane] → CoA [endoplasmic reticulum membrane] + triglyceride (1-16:1, 2-16:1, 3-18:0) [endoplasmic reticulum membrane] | several | - | ARE2 [YNR019W] | -
diacylglycerol acyltransferase (1-16:1, 2-16:1, 3-18:0), ER membrane (No3) | 0.00030193 prot_Q08650 [cytoplasm] + pmet_r_2386 [endoplasmic reticulum membrane] → CoA [endoplasmic reticulum membrane] + triglyceride (1-16:1, 2-16:1, 3-18:0) [endoplasmic reticulum membrane] | several | - | DGA1 [YOR245C] | -
diacylglycerol acyltransferase (1-16:1, 2-18:1, 3-18:0), ER membrane (arm) | stearoyl-CoA + diglyceride (1-16:1, 2-18:1) → pmet_r_2387 | endoplasmic reticulum membrane | - | ARE1 [YCR048W] or ARE2 [YNR019W] or DGA1 [YOR245C] | -
diacylglycerol acyltransferase (1-16:1, 2-18:1, 3-18:0), ER membrane (No1) | 2.69e-08 prot_P25628 [cytoplasm] + pmet_r_2387 [endoplasmic reticulum membrane] → CoA [endoplasmic reticulum membrane] + triglyceride (1-16:1, 2-18:1, 3-18:0) [endoplasmic reticulum membrane] | several | - | ARE1 [YCR048W] | -
diacylglycerol acyltransferase (1-16:1, 2-18:1, 3-18:0), ER membrane (No2) | 2.69e-08 prot_P53629 [cytoplasm] + pmet_r_2387 [endoplasmic reticulum membrane] → CoA [endoplasmic reticulum membrane] + triglyceride (1-16:1, 2-18:1, 3-18:0) [endoplasmic reticulum membrane] | several | - | ARE2 [YNR019W] | -
diacylglycerol acyltransferase (1-16:1, 2-18:1, 3-18:0), ER membrane (No3) | 0.00030193 prot_Q08650 [cytoplasm] + pmet_r_2387 [endoplasmic reticulum membrane] → CoA [endoplasmic reticulum membrane] + triglyceride (1-16:1, 2-18:1, 3-18:0) [endoplasmic reticulum membrane] | several | - | DGA1 [YOR245C] | -
diacylglycerol acyltransferase (1-18:0, 2-16:1, 3-18:0), ER membrane (arm) | stearoyl-CoA + diglyceride (1-18:0, 2-16:1) → pmet_r_2388 | endoplasmic reticulum membrane | - | ARE1 [YCR048W] or ARE2 [YNR019W] or DGA1 [YOR245C] | -
diacylglycerol acyltransferase (1-18:0, 2-16:1, 3-18:0), ER membrane (No1) | 2.69e-08 prot_P25628 [cytoplasm] + pmet_r_2388 [endoplasmic reticulum membrane] → CoA [endoplasmic reticulum membrane] + triglyceride (1-18:0, 2-16:1, 3-18:0) [endoplasmic reticulum membrane] | several | - | ARE1 [YCR048W] | -
diacylglycerol acyltransferase (1-18:0, 2-16:1, 3-18:0), ER membrane (No2) | 2.69e-08 prot_P53629 [cytoplasm] + pmet_r_2388 [endoplasmic reticulum membrane] → CoA [endoplasmic reticulum membrane] + triglyceride (1-18:0, 2-16:1, 3-18:0) [endoplasmic reticulum membrane] | several | - | ARE2 [YNR019W] | -
diacylglycerol acyltransferase (1-18:0, 2-16:1, 3-18:0), ER membrane (No3) | 0.00030193 prot_Q08650 [cytoplasm] + pmet_r_2388 [endoplasmic reticulum membrane] → CoA [endoplasmic reticulum membrane] + triglyceride (1-18:0, 2-16:1, 3-18:0) [endoplasmic reticulum membrane] | several | - | DGA1 [YOR245C] | -
diacylglycerol acyltransferase (1-18:0, 2-18:1, 3-18:0), ER membrane (arm) | stearoyl-CoA + diglyceride (1-18:0, 2-18:1) → pmet_r_2389 | endoplasmic reticulum membrane | - | ARE1 [YCR048W] or ARE2 [YNR019W] or DGA1 [YOR245C] | -
diacylglycerol acyltransferase (1-18:0, 2-18:1, 3-18:0), ER membrane (No1) | 2.69e-08 prot_P25628 [cytoplasm] + pmet_r_2389 [endoplasmic reticulum membrane] → CoA [endoplasmic reticulum membrane] + triglyceride (1-18:0, 2-18:1, 3-18:0) [endoplasmic reticulum membrane] | several | - | ARE1 [YCR048W] | -
diacylglycerol acyltransferase (1-18:0, 2-18:1, 3-18:0), ER membrane (No2) | 2.69e-08 prot_P53629 [cytoplasm] + pmet_r_2389 [endoplasmic reticulum membrane] → CoA [endoplasmic reticulum membrane] + triglyceride (1-18:0, 2-18:1, 3-18:0) [endoplasmic reticulum membrane] | several | - | ARE2 [YNR019W] | -
diacylglycerol acyltransferase (1-18:0, 2-18:1, 3-18:0), ER membrane (No3) | 0.00030193 prot_Q08650 [cytoplasm] + pmet_r_2389 [endoplasmic reticulum membrane] → CoA [endoplasmic reticulum membrane] + triglyceride (1-18:0, 2-18:1, 3-18:0) [endoplasmic reticulum membrane] | several | - | DGA1 [YOR245C] | -
diacylglycerol acyltransferase (1-18:1, 2-16:1, 3-18:0), ER membrane (arm) | stearoyl-CoA + diglyceride (1-18:1, 2-16:1) → pmet_r_2390 | endoplasmic reticulum membrane | - | ARE1 [YCR048W] or ARE2 [YNR019W] or DGA1 [YOR245C] | -
diacylglycerol acyltransferase (1-18:1, 2-16:1, 3-18:0), ER membrane (No1) | 2.69e-08 prot_P25628 [cytoplasm] + pmet_r_2390 [endoplasmic reticulum membrane] → CoA [endoplasmic reticulum membrane] + triglyceride (1-18:1, 2-16:1, 3-18:0) [endoplasmic reticulum membrane] | several | - | ARE1 [YCR048W] | -
diacylglycerol acyltransferase (1-18:1, 2-16:1, 3-18:0), ER membrane (No2) | 2.69e-08 prot_P53629 [cytoplasm] + pmet_r_2390 [endoplasmic reticulum membrane] → CoA [endoplasmic reticulum membrane] + triglyceride (1-18:1, 2-16:1, 3-18:0) [endoplasmic reticulum membrane] | several | - | ARE2 [YNR019W] | -
diacylglycerol acyltransferase (1-18:1, 2-16:1, 3-18:0), ER membrane (No3) | 0.00030193 prot_Q08650 [cytoplasm] + pmet_r_2390 [endoplasmic reticulum membrane] → CoA [endoplasmic reticulum membrane] + triglyceride (1-18:1, 2-16:1, 3-18:0) [endoplasmic reticulum membrane] | several | - | DGA1 [YOR245C] | -
diacylglycerol acyltransferase (1-18:1, 2-18:1, 3-18:0), ER membrane (arm) | stearoyl-CoA + diglyceride (1-18:1, 2-18:1) → pmet_r_2391 | endoplasmic reticulum membrane | - | ARE1 [YCR048W] or ARE2 [YNR019W] or DGA1 [YOR245C] | -
diacylglycerol acyltransferase (1-18:1, 2-18:1, 3-18:0), ER membrane (No1) | 2.69e-08 prot_P25628 [cytoplasm] + pmet_r_2391 [endoplasmic reticulum membrane] → CoA [endoplasmic reticulum membrane] + triglyceride (1-18:1, 2-18:1, 3-18:0) [endoplasmic reticulum membrane] | several | - | ARE1 [YCR048W] | -
diacylglycerol acyltransferase (1-18:1, 2-18:1, 3-18:0), ER membrane (No2) | 2.69e-08 prot_P53629 [cytoplasm] + pmet_r_2391 [endoplasmic reticulum membrane] → CoA [endoplasmic reticulum membrane] + triglyceride (1-18:1, 2-18:1, 3-18:0) [endoplasmic reticulum membrane] | several | - | ARE2 [YNR019W] | -
diacylglycerol acyltransferase (1-18:1, 2-18:1, 3-18:0), ER membrane (No3) | 0.00030193 prot_Q08650 [cytoplasm] + pmet_r_2391 [endoplasmic reticulum membrane] → CoA [endoplasmic reticulum membrane] + triglyceride (1-18:1, 2-18:1, 3-18:0) [endoplasmic reticulum membrane] | several | - | DGA1 [YOR245C] | -
ergosteryl ester hydrolase (16:1), lipid particle (arm) | ergosteryl palmitoleate + H2O → pmet_r_3252 | lipid particle | - | TGL1 [YKL140W] or YEH1 [YLL012W] | -
ergosteryl ester hydrolase (16:1), lipid particle (No1) | pmet_r_3252 [lipid particle] + 0.079365 prot_P34163 [cytoplasm] → ergosterol [lipid particle] + H+ [lipid particle] + palmitoleate [lipid particle] | several | - | TGL1 [YKL140W] | -
ergosteryl ester hydrolase (16:1), lipid particle (No2) | pmet_r_3252 [lipid particle] + 0.079365 prot_Q07804 [cytoplasm] → ergosterol [lipid particle] + H+ [lipid particle] + palmitoleate [lipid particle] | several | - | YEH1 [YLL012W] | -
ergosteryl ester hydrolase (18:1), lipid particle (arm) | H2O + ergosteryl oleate → pmet_r_3253 | lipid particle | - | TGL1 [YKL140W] or YEH1 [YLL012W] | -
ergosteryl ester hydrolase (18:1), lipid particle (No1) | 0.079365 prot_P34163 [cytoplasm] + pmet_r_3253 [lipid particle] → ergosterol [lipid particle] + H+ [lipid particle] + oleate [lipid particle] | several | - | TGL1 [YKL140W] | -
ergosteryl ester hydrolase (18:1), lipid particle (No2) | 0.079365 prot_Q07804 [cytoplasm] + pmet_r_3253 [lipid particle] → ergosterol [lipid particle] + H+ [lipid particle] + oleate [lipid particle] | several | - | YEH1 [YLL012W] | -
TAG lipase (1-16:0, 2-16:1, 3-16:0), lipid particle (arm) | triglyceride (1-16:0, 2-16:1, 3-16:0) + H2O → pmet_r_3264 | lipid particle | - | LDH1 [YBR204C] or TGL4 [YKR089C] or TGL3 [YMR313C] or TGL5 [YOR081C] or ATG15 [YCR068W] | -
TAG lipase (1-16:0, 2-16:1, 3-16:0), lipid particle (No1) | pmet_r_3264 [lipid particle] + 2.2584e-05 prot_P38139 [cytoplasm] → H+ [lipid particle] + palmitate [lipid particle] + diglyceride (1-16:0, 2-16:1) [lipid particle] | several | - | LDH1 [YBR204C] | -
TAG lipase (1-16:0, 2-16:1, 3-16:0), lipid particle (No2) | 2.2584e-05 prot_P36165 [cytoplasm] + pmet_r_3264 [lipid particle] → H+ [lipid particle] + palmitate [lipid particle] + diglyceride (1-16:0, 2-16:1) [lipid particle] | several | - | TGL4 [YKR089C] | -
TAG lipase (1-16:0, 2-16:1, 3-16:0), lipid particle (No3) | pmet_r_3264 [lipid particle] + 2.2584e-05 prot_P40308 [cytoplasm] → H+ [lipid particle] + palmitate [lipid particle] + diglyceride (1-16:0, 2-16:1) [lipid particle] | several | - | TGL3 [YMR313C] | -
TAG lipase (1-16:0, 2-16:1, 3-16:0), lipid particle (No4) | 2.2584e-05 prot_Q12043 [cytoplasm] + pmet_r_3264 [lipid particle] → H+ [lipid particle] + palmitate [lipid particle] + diglyceride (1-16:0, 2-16:1) [lipid particle] | several | - | TGL5 [YOR081C] | -
TAG lipase (1-16:0, 2-16:1, 3-16:0), lipid particle (No5) | pmet_r_3264 [lipid particle] + 2.2584e-05 prot_P25641 [cytoplasm] → H+ [lipid particle] + palmitate [lipid particle] + diglyceride (1-16:0, 2-16:1) [lipid particle] | several | - | ATG15 [YCR068W] | -
TAG lipase (1-16:0, 2-16:1, 3-16:1), lipid particle (arm) | triglyceride (1-16:0, 2-16:1, 3-16:1) + H2O → pmet_r_3265 | lipid particle | - | LDH1 [YBR204C] or TGL4 [YKR089C] or TGL3 [YMR313C] or TGL5 [YOR081C] | -
TAG lipase (1-16:0, 2-16:1, 3-16:1), lipid particle (No1) | 2.2584e-05 prot_P38139 [cytoplasm] + pmet_r_3265 [lipid particle] → H+ [lipid particle] + palmitoleate [lipid particle] + diglyceride (1-16:0, 2-16:1) [lipid particle] | several | - | LDH1 [YBR204C] | -
TAG lipase (1-16:0, 2-16:1, 3-16:1), lipid particle (No2) | 2.2584e-05 prot_P36165 [cytoplasm] + pmet_r_3265 [lipid particle] → H+ [lipid particle] + palmitoleate [lipid particle] + diglyceride (1-16:0, 2-16:1) [lipid particle] | several | - | TGL4 [YKR089C] | -
TAG lipase (1-16:0, 2-16:1, 3-16:1), lipid particle (No3) | 2.2584e-05 prot_P40308 [cytoplasm] + pmet_r_3265 [lipid particle] → H+ [lipid particle] + palmitoleate [lipid particle] + diglyceride (1-16:0, 2-16:1) [lipid particle] | several | - | TGL3 [YMR313C] | -
TAG lipase (1-16:0, 2-16:1, 3-16:1), lipid particle (No4) | 2.2584e-05 prot_Q12043 [cytoplasm] + pmet_r_3265 [lipid particle] → H+ [lipid particle] + palmitoleate [lipid particle] + diglyceride (1-16:0, 2-16:1) [lipid particle] | several | - | TGL5 [YOR081C] | -
TAG lipase (1-16:0, 2-16:1, 3-18:0), lipid particle (arm) | triglyceride (1-16:0, 2-16:1, 3-18:0) + H2O → pmet_r_3266 | lipid particle | - | LDH1 [YBR204C] or TGL4 [YKR089C] or TGL3 [YMR313C] or TGL5 [YOR081C] | -
TAG lipase (1-16:0, 2-16:1, 3-18:0), lipid particle (No1) | 2.2584e-05 prot_P38139 [cytoplasm] + pmet_r_3266 [lipid particle] → H+ [lipid particle] + stearate [lipid particle] + diglyceride (1-16:0, 2-16:1) [lipid particle] | several | - | LDH1 [YBR204C] | -
TAG lipase (1-16:0, 2-16:1, 3-18:0), lipid particle (No2) | 2.2584e-05 prot_P36165 [cytoplasm] + pmet_r_3266 [lipid particle] → H+ [lipid particle] + stearate [lipid particle] + diglyceride (1-16:0, 2-16:1) [lipid particle] | several | - | TGL4 [YKR089C] | -
TAG lipase (1-16:0, 2-16:1, 3-18:0), lipid particle (No3) | 2.2584e-05 prot_P40308 [cytoplasm] + pmet_r_3266 [lipid particle] → H+ [lipid particle] + stearate [lipid particle] + diglyceride (1-16:0, 2-16:1) [lipid particle] | several | - | TGL3 [YMR313C] | -
TAG lipase (1-16:0, 2-16:1, 3-18:0), lipid particle (No4) | 2.2584e-05 prot_Q12043 [cytoplasm] + pmet_r_3266 [lipid particle] → H+ [lipid particle] + stearate [lipid particle] + diglyceride (1-16:0, 2-16:1) [lipid particle] | several | - | TGL5 [YOR081C] | -
TAG lipase (1-16:0, 2-16:1, 3-18:1), lipid particle (arm) | triglyceride (1-16:0, 2-16:1, 3-18:1) + H2O → pmet_r_3267 | lipid particle | - | LDH1 [YBR204C] or TGL4 [YKR089C] or TGL3 [YMR313C] or TGL5 [YOR081C] | -
TAG lipase (1-16:0, 2-16:1, 3-18:1), lipid particle (No1) | 2.2584e-05 prot_P38139 [cytoplasm] + pmet_r_3267 [lipid particle] → H+ [lipid particle] + oleate [lipid particle] + diglyceride (1-16:0, 2-16:1) [lipid particle] | several | - | LDH1 [YBR204C] | -
TAG lipase (1-16:0, 2-16:1, 3-18:1), lipid particle (No2) | 2.2584e-05 prot_P36165 [cytoplasm] + pmet_r_3267 [lipid particle] → H+ [lipid particle] + oleate [lipid particle] + diglyceride (1-16:0, 2-16:1) [lipid particle] | several | - | TGL4 [YKR089C] | -
TAG lipase (1-16:0, 2-16:1, 3-18:1), lipid particle (No3) | 2.2584e-05 prot_P40308 [cytoplasm] + pmet_r_3267 [lipid particle] → H+ [lipid particle] + oleate [lipid particle] + diglyceride (1-16:0, 2-16:1) [lipid particle] | several | - | TGL3 [YMR313C] | -
TAG lipase (1-16:0, 2-16:1, 3-18:1), lipid particle (No4) | 2.2584e-05 prot_Q12043 [cytoplasm] + pmet_r_3267 [lipid particle] → H+ [lipid particle] + oleate [lipid particle] + diglyceride (1-16:0, 2-16:1) [lipid particle] | several | - | TGL5 [YOR081C] | -
TAG lipase (1-16:1, 2-16:1, 3-16:0), lipid particle (arm) | triglyceride (1-16:1, 2-16:1, 3-16:0) + H2O → pmet_r_3268 | lipid particle | - | LDH1 [YBR204C] or TGL4 [YKR089C] or TGL3 [YMR313C] or TGL5 [YOR081C] | -
TAG lipase (1-16:1, 2-16:1, 3-16:0), lipid particle (No1) | 2.2584e-05 prot_P38139 [cytoplasm] + pmet_r_3268 [lipid particle] → H+ [lipid particle] + palmitate [lipid particle] + diglyceride (1-16:1, 2-16:1) [lipid particle] | several | - | LDH1 [YBR204C] | -

Subsystem: Steroid biosynthesis